Clostridium_beijerincki_beijerinckii_NCIMB_8052_SEED_model (yw595/SEED): Pterin biosynthesis
Organism: Clostridium beijerinckii NCIMB 8052
6 reactions and 3 genes.

1. GTP 7,8-8,9-dihydrolase (rxn00302), EC 3.5.4.16
   H2O + GTP -> Formamidopyrimidine nucleoside triphosphate  (cytosol)
   Genes: peg.2506

2. Formamidopyrimidine nucleoside triphosphate 7,8-8,9-dihydrolase (rxn03419), EC 3.5.4.16
   H2O + Formamidopyrimidine nucleoside triphosphate <-> Formate + H+ + 2,5-Diaminopyrimidine nucleoside triphosphate  (cytosol)
   Genes: peg.2506

3. GTP 7,8-8,9-dihydrolase (rxn03421), EC 3.5.4.16
   2,5-Diaminopyrimidine nucleoside triphosphate <-> 2,5-Diamino-6-(5'-triphosphoryl-3',4'-trihydroxy-2'-oxopentyl)- amino-4-oxopyrimidine  (cytosol)
   Genes: peg.2506

4. 2-Amino-4-hydroxy-6-(erythro-1,2,3-trihydroxypropyl) (rxn03174), EC 3.5.4.16
   2,5-Diamino-6-(5'-triphosphoryl-3',4'-trihydroxy-2'-oxopentyl)- amino-4-oxopyrimidine -> H2O + 7,8-Dihydroneopterin 3'-triphosphate  (cytosol)
   Genes: peg.2506

5. NADH:6,7-dihydropteridine oxidoreductase (rxn01313), EC 1.5.1.34
   NADH + H+ + Dihydrobiopterin <-> NAD + Tetrahydrobiopterin  (cytosol)
   Genes: (peg.3005) or (peg.344)

6. NADPH:6,7-dihydropteridine oxidoreductase (rxn01314), EC 1.5.1.34
   NADPH + H+ + Dihydrobiopterin <-> NADP + Tetrahydrobiopterin  (cytosol)
   Genes: (peg.3005) or (peg.344)

Genes: peg.2506, peg.3005, peg.344